One subsystem of Model Exported from COBRA Toolbox (Ampholyt/ppa-yli-comparison), a genome-scale metabolic model of an organism or community that the file does not name: 55 reactions.

1. 3-(4-hydroxyphenyl)pyruvate peroxisomal transport via proton symport
   H+ [cytoplasm] + 3-(4-Hydroxyphenyl)pyruvate [cytoplasm] <-> H+ [peroxisome] + 3-(4-Hydroxyphenyl)pyruvate [peroxisome]

2. 4-hydroxy-2-oxoglutarate peroxisomal transport via diffusion
   4-Hydroxy-2-oxoglutarate [cytoplasm] <-> 4-Hydroxy-2-oxoglutarate [peroxisome]

3. acetylcarnitine transport out of peroxisome
   O-Acetylcarnitine [peroxisome] -> O-Acetylcarnitine [cytoplasm]

4. carnitine-acetylcarnitine carrier, peroxisomal
   Carnitine [cytoplasm] + O-Acetylcarnitine [peroxisome] <-> O-Acetylcarnitine [cytoplasm] + Carnitine [peroxisome]

5. acetylcarnitine/carnitine mitochondrial shuttle
   Carnitine [cytoplasm] + O-Octanoylcarnitine [peroxisome] <-> Carnitine [peroxisome] + O-Octanoylcarnitine [cytoplasm]

6. acetate transport, peroxisomal
   Acetate [cytoplasm] <-> Acetate [peroxisome]

7. AKG transporter, peroxisome
   2-Oxoglutarate [cytoplasm] <-> 2-Oxoglutarate [peroxisome]

8. alpha-ketoglutarate/malate transporter into peroxisomes
   2-Oxoglutarate [cytoplasm] + L-Malate [peroxisome] <-> L-Malate [cytoplasm] + 2-Oxoglutarate [peroxisome]

9. citrate/malate antiport into peroxisome
   L-Malate [cytoplasm] + Citrate [peroxisome] <-> L-Malate [peroxisome] + Citrate [cytoplasm]

10. citrate/isocitrate antiport into peroxisome
   Isocitrate [peroxisome] + Citrate [cytoplasm] <-> Isocitrate [cytoplasm] + Citrate [peroxisome]

11. Citrate transport into peroxisomes via diffusion
   Citrate [cytoplasm] <-> Citrate [peroxisome]

12. malate/oxaloacetate shuttle
   Oxaloacetate [cytoplasm] + L-Malate [peroxisome] <-> L-Malate [cytoplasm] + Oxaloacetate [peroxisome]

13. CO2 peroxisomal transport
   CO2 [cytoplasm] <-> CO2 [peroxisome]

14. carnitine transport into peroxsiome
   Carnitine [cytoplasm] -> Carnitine [peroxisome]

15. cystathione peroxisomal transport
   L-Cystathionine [cytoplasm] <-> L-Cystathionine [peroxisome]

16. L-erythro-4-hydroxyglutamate peroxisomal transport via diffusion
   L-erythro-4-Hydroxyglutamate [cytoplasm] <-> L-erythro-4-Hydroxyglutamate [peroxisome]

17. fatty acid peroxisomal transport
   Decanoate [cytoplasm] -> Decanoate [peroxisome]

18. fatty acid peroxisomal transport
   Dodecanoate [cytoplasm] -> Dodecanoate [peroxisome]

19. fatty acid peroxisomal transport
   octanoate [cytoplasm] -> octanoate [peroxisome]

20. glyoxylate transport, peroxisomal
   Glyoxylate [cytoplasm] <-> Glyoxylate [peroxisome]

21. Homocysteine peroxisomal transport via proton symport
   H+ [cytoplasm] + L-Homocysteine [cytoplasm] <-> H+ [peroxisome] + L-Homocysteine [peroxisome]

22. NMN peroxisomal transport via proton symport
   H+ [cytoplasm] + Nicotinamide D-ribonucleotide [cytoplasm] <-> H+ [peroxisome] + Nicotinamide D-ribonucleotide [peroxisome]

23. phosphate peroxisomal transport via proton symport
   H+ [cytoplasm] + Phosphate [cytoplasm] <-> H+ [peroxisome] + Phosphate [peroxisome]

24. pyruvate peroxisomal transport via proton symport
   H+ [cytoplasm] + Pyruvate [cytoplasm] <-> H+ [peroxisome] + Pyruvate [peroxisome]

25. tyrosine mitochondrial transport via proton symport
   H+ [cytoplasm] + L-Tyrosine [cytoplasm] <-> H+ [peroxisome] + L-Tyrosine [peroxisome]

26. fatty acid peroxisomal transport via ABC system
   H2O [cytoplasm] + ATP [cytoplasm] + Tetradecenoyl-CoA [cytoplasm] -> H+ [cytoplasm] + Phosphate [cytoplasm] + ADP [cytoplasm] + Tetradecenoyl-CoA [peroxisome]

27. fatty acyl-CoA peroxisomal transport via ABC system
   H2O [cytoplasm] + ATP [cytoplasm] + Hexadecenoyl-CoA [cytoplasm] -> H+ [cytoplasm] + Phosphate [cytoplasm] + ADP [cytoplasm] + Hexadecenoyl-CoA [peroxisome]

28. oxidized thioredoxin peroxisomal transport via diffusion
   Oxidized thioredoxin [cytoplasm] <-> Oxidized thioredoxin [peroxisome]

29. reduced thioredoxin peroxisomal transport via diffusion
   Reduced thioredoxin [cytoplasm] <-> Reduced thioredoxin [peroxisome]

30. coenzyme A transport, peroxisomal
   CoA [cytoplasm] <-> CoA [peroxisome]

31. D-Alanine transport to perixosome
   D-Alanine [cytoplasm] <-> D-Alanine [peroxisome]

32. Diphosphate transporter, peroxisome
   Diphosphate [peroxisome] <-> Diphosphate [cytoplasm]

33. succinate transporter, peroxisome
   Succinate [peroxisome] <-> Succinate [cytoplasm]

34. Crotonoyl-CoA transport into peroxisomes via diffusion
   Crotonoyl-CoA [peroxisome] <-> Crotonoyl-CoA [cytoplasm]

35. peroxisomal transport of (9Z,12Z,15Z)-Octadecatrienoyl-CoA
   H2O [cytoplasm] + ATP [cytoplasm] + (9Z,12Z,15Z)-Octadecatrienoyl-CoA [cytoplasm] -> H+ [cytoplasm] + Phosphate [cytoplasm] + ADP [cytoplasm] + (9Z,12Z,15Z)-Octadecatrienoyl-CoA [peroxisome]

36. peroxisomal transport of tetracosanoyl-CoA
   H2O [cytoplasm] + ATP [cytoplasm] + Tetracosanoyl-CoA [cytoplasm] -> H+ [cytoplasm] + Phosphate [cytoplasm] + ADP [cytoplasm] + Tetracosanoyl-CoA [peroxisome]

37. peroxisomal transport of tatradecanoyl-CoA
   H2O [cytoplasm] + ATP [cytoplasm] + Hexacosanoyl-CoA [cytoplasm] -> H+ [cytoplasm] + Phosphate [cytoplasm] + ADP [cytoplasm] + Hexacosanoyl-CoA [peroxisome]

38. aspartate-glutamate peroxisomal shuttle
   L-Aspartate [cytoplasm] + L-Glutamate [peroxisome] <-> L-Glutamate [cytoplasm] + L-Aspartate [peroxisome]

39. ammonia peroxisomal transport
   Ammonium [cytoplasm] <-> Ammonium [peroxisome]

40. fatty acyl-CoA peroxisomal transport via ABC system
   H2O [cytoplasm] + ATP [cytoplasm] + Octadecynoyl-CoA [cytoplasm] -> H+ [cytoplasm] + Phosphate [cytoplasm] + ADP [cytoplasm] + Octadecynoyl-CoA [peroxisome]

41. Methanol peroxisomal transport
   Methanol [cytoplasm] <-> Methanol [peroxisome]

42. oxygen peroxisomal transport
   Oxygen [peroxisome] <-> Oxygen [cytoplasm]

43. AMP/ATP transporter, peroxisomal
   ATP [cytoplasm] + AMP [peroxisome] + H+ [peroxisome] <-> H+ [cytoplasm] + AMP [cytoplasm] + ATP [peroxisome]

44. ADP/ATP transporter, peroxisomal
   ATP [cytoplasm] + H+ [peroxisome] + ADP [peroxisome] <-> H+ [cytoplasm] + ADP [cytoplasm] + ATP [peroxisome]

45. fatty acid peroxisomal transport via ABC system
   H2O [cytoplasm] + ATP [cytoplasm] + Tetradecanoyl-CoA [cytoplasm] -> H+ [cytoplasm] + Phosphate [cytoplasm] + ADP [cytoplasm] + Tetradecanoyl-CoA [peroxisome]

46. fatty acyl-CoA peroxisomal transport via ABC system
   H2O [cytoplasm] + ATP [cytoplasm] + Palmitoyl-CoA [cytoplasm] -> H+ [cytoplasm] + Phosphate [cytoplasm] + ADP [cytoplasm] + Palmitoyl-CoA [peroxisome]

47. fatty acyl-CoA transport via ABC system
   H2O [cytoplasm] + ATP [cytoplasm] + Stearoyl-CoA [cytoplasm] -> H+ [cytoplasm] + Phosphate [cytoplasm] + ADP [cytoplasm] + Stearoyl-CoA [peroxisome]

48. fatty acyl-CoA peroxisomal transport via ABC system
   H2O [cytoplasm] + ATP [cytoplasm] + Octadecenoyl-CoA [cytoplasm] -> H+ [cytoplasm] + Phosphate [cytoplasm] + ADP [cytoplasm] + Octadecenoyl-CoA [peroxisome]

49. H2O transport, peroxisomal
   H2O [cytoplasm] <-> H2O [peroxisome]

50. Dihydroxyacetone peroxisomal transport
   Dihydroxyacetone [peroxisome] <-> Dihydroxyacetone [cytoplasm]

51. Glyceraldehyde 3-phosphate peroxisomal transport
   Glyceraldehyde 3-phosphate [peroxisome] <-> Glyceraldehyde 3-phosphate [cytoplasm]

52. formaldehyde peroxisomal transport
   Formaldehyde [peroxisome] <-> Formaldehyde [cytoplasm]

53. xylulose-5-phosphate transport
   D-Xylulose 5-phosphate [cytoplasm] <-> D-Xylulose 5-phosphate [peroxisome]

54. peroxisomal transport of eicosanoyl-CoA
   H2O [cytoplasm] + ATP [cytoplasm] + Eicosanoyl-CoA [cytoplasm] -> H+ [cytoplasm] + Phosphate [cytoplasm] + ADP [cytoplasm] + Eicosanoyl-CoA [peroxisome]

55. peroxisomal transport of docosanoyl-CoA
   H2O [cytoplasm] + ATP [cytoplasm] + Docosanoyl-CoA [cytoplasm] -> H+ [cytoplasm] + Phosphate [cytoplasm] + ADP [cytoplasm] + Docosanoyl-CoA [peroxisome]

Subsystem: Transport, Peroxisomal